agita_genomic (mishakula-group/Dechloromonas_agitata_GSM): ethanol degradation III
Organism: an organism or community that the file does not name
25 reactions and 6 genes.

reaction | equation | compartment | EC | gene rule | PMID
Acetate:CoA ligase (AMP-forming) | ATP-c0 + CoA-c0 + Acetate-c0 -> PPi-c0 + H+-c0 + AMP-c0 + Acetyl-CoA-c0 | cytosol | 6.2.1.1 | NZ_KI912532_1_2342188_2344128 or NZ_KI912532_1_2902659_2904281 or NZ_KI912532_1_3363331_3361457 or NZ_KI912532_1_673582_671651 | -
2,5-dioxopentanoate:NADP+ 5-oxidoreductase | H2O-c0 + NADP-c0 + 2,5-Dioxopentanoate <-> 2 H+-c0 + 2-Oxoglutarate-c0 + NADPH-c0 | cytosol | 1.2.1.26 | NZ_KI912532_1_1338042_1336603 or NZ_KI912532_1_1972421_1970919 | -
3-aminopropanal:NAD+ oxidoreductase | 2 H+-c0 + NADH-c0 + beta-Alanine-c0 <-> H2O-c0 + NAD-c0 + 3-Aminopropanal-c0 | cytosol | 1.2.1.5 | NZ_KI912532_1_1338042_1336603 or NZ_KI912532_1_1972421_1970919 | -
Acetaldehyde:NAD+ oxidoreductase | H2O-c0 + NAD-c0 + Acetaldehyde-c0 -> 2 H+-c0 + NADH-c0 + Acetate-c0 | cytosol | 1.2.1.5 | NZ_KI912532_1_1338042_1336603 or NZ_KI912532_1_1972421_1970919 | -
ATP:acetate adenylyltransferase | ATP-c0 + Acetate-c0 -> PPi-c0 + Acetyl adenylate-c0 | cytosol | 6.2.1.1 | NZ_KI912532_1_2342188_2344128 or NZ_KI912532_1_2902659_2904281 or NZ_KI912532_1_3363331_3361457 or NZ_KI912532_1_673582_671651 | -
acetyl adenylate:CoA acetyltransferase | CoA-c0 + Acetyl adenylate-c0 -> H+-c0 + AMP-c0 + Acetyl-CoA-c0 | cytosol | 6.2.1.1 | NZ_KI912532_1_2342188_2344128 or NZ_KI912532_1_2902659_2904281 or NZ_KI912532_1_3363331_3361457 or NZ_KI912532_1_673582_671651 | -
2-Propyn-1-al:NAD+ oxidoreductase | H2O-c0 + NAD-c0 + 2-Propyn-1-al <-> 2 H+-c0 + NADH-c0 + Propynoate | cytosol | 1.2.1.3, 1.1.1.70 | NZ_KI912532_1_1338042_1336603 or NZ_KI912532_1_1972421_1970919 | -
4-Trimethylammoniobutanal:NAD+ 1-oxidoreductase | H2O-c0 + NAD-c0 + 4-Trimethylammoniobutanal <-> 2 H+-c0 + NADH-c0 + gamma-butyrobetaine-c0 | cytosol | 1.2.1.47 | NZ_KI912532_1_1338042_1336603 or NZ_KI912532_1_1972421_1970919 | -
3,4-Dihydroxyphenylacetaldehyde:NAD+ oxidoreductase | H2O-c0 + NAD-c0 + Protocatechuatealdehyde-c0 <-> 2 H+-c0 + NADH-c0 + Homoprotocatechuate-c0 | cytosol | 1.2.1.29 | NZ_KI912532_1_1338042_1336603 or NZ_KI912532_1_1972421_1970919 | -
(S)-Methylmalonate semialdehyde:NAD+ oxidoreductase | H2O-c0 + NAD-c0 + 3-Oxo-2-methylpropanoate-c0 <-> 2 H+-c0 + NADH-c0 + Methylmalonate-c0 | cytosol | 1.2.1.3, 1.1.1.70 | NZ_KI912532_1_1338042_1336603 or NZ_KI912532_1_1972421_1970919 | -
Imidazole acetaldehyde:NAD+ oxidoreductase | H2O-c0 + NAD-c0 + Imidazole acetaldehyde-c0 <-> 2 H+-c0 + NADH-c0 + 4-Imidazoleacetate-c0 | cytosol | 1.2.1.3, 1.1.1.70 | NZ_KI912532_1_1338042_1336603 or NZ_KI912532_1_1972421_1970919 | -
3alpha,7alpha-Dihydroxy-5beta-cholestan-26-al:NAD+ oxidoreductase | H2O-c0 + NAD-c0 + 3alpha,7alpha-Dihydroxy-5beta-cholestan-26-al <-> 2 H+-c0 + NADH-c0 + 3alpha,7alpha-Dihydroxy-5beta-cholestanate | cytosol | 1.2.1.3, 1.1.1.70 | NZ_KI912532_1_1338042_1336603 or NZ_KI912532_1_1972421_1970919 | -
3,4-Dihydroxymandelaldehyde:NAD+ oxidoreductase | H2O-c0 + NAD-c0 + 3,4-Dihydroxymandelaldehyde-c0 <-> 2 H+-c0 + NADH-c0 + Dihydroxymandelic acid | cytosol | 1.2.1.5 | NZ_KI912532_1_1338042_1336603 or NZ_KI912532_1_1972421_1970919 | -
3-Methoxy-4-hydroxyphenylglycolaldehyde:NAD+ oxidoreductase | H2O-c0 + NAD-c0 + 3-Methoxy-4-hydroxyphenylglycolaldehyde <-> 2 H+-c0 + NADH-c0 + Vanillylmandelic acid | cytosol | 1.2.1.5 | NZ_KI912532_1_1338042_1336603 or NZ_KI912532_1_1972421_1970919 | -
5-Hydroxyindoleacetaldehyde:NAD+ oxidoreductase | H2O-c0 + NAD-c0 + 5-Hydroxyindoleacetaldehyde-c0 <-> 2 H+-c0 + NADH-c0 + 5-Hydroxyindoleacetate | cytosol | 1.2.1.3, 1.1.1.70 | NZ_KI912532_1_1338042_1336603 or NZ_KI912532_1_1972421_1970919 | -
N4-Acetylaminobutanal:NAD+ oxidoreductase | H2O-c0 + NAD-c0 + N4-Acetylaminobutanal-c0 <-> 2 H+-c0 + NADH-c0 + 4-Acetamidobutanoate-c0 | cytosol | 1.2.1.3, 1.1.1.70 | NZ_KI912532_1_1338042_1336603 or NZ_KI912532_1_1972421_1970919 | -
Chloroacetaldehyde:NAD+ oxidoreductase | H2O-c0 + NAD-c0 + 2-Chloroethanal <-> 2 H+-c0 + NADH-c0 + Chloroacetic acid | cytosol | 1.2.1.3, 1.1.1.70 | NZ_KI912532_1_1338042_1336603 or NZ_KI912532_1_1972421_1970919 | -
Aldehyde:NAD+ oxidoreductase | H2O-c0 + NAD-c0 + Perillaldehyde <-> 2 H+-c0 + NADH-c0 + Perillic acid | cytosol | 1.2.1.3, 1.1.1.70 | NZ_KI912532_1_1338042_1336603 or NZ_KI912532_1_1972421_1970919 | -
1-octanal dehydrogenase (NAD+) | H2O-c0 + NAD-c0 + octanal-c0 <-> 2 H+-c0 + NADH-c0 + octanoate-c0 | cytosol | 1.2.1.3, 1.1.1.70 | NZ_KI912532_1_1338042_1336603 or NZ_KI912532_1_1972421_1970919 | -
fatty aldehyde dehydrogenase | H2O-c0 + NAD-c0 + octanal-c0 <-> 2 H+-c0 + NADH-c0 + octanoate-c0 | cytosol | 1.2.1.3, 1.1.1.70 | NZ_KI912532_1_1338042_1336603 or NZ_KI912532_1_1972421_1970919 | -
3-Butyn-1-al:NAD+ oxidoreductase | H2O-c0 + NAD-c0 + 3-Butyn-1-al <-> 2 H+-c0 + NADH-c0 + 3-Butynoate | cytosol | 1.2.1.3, 1.1.1.70 | NZ_KI912532_1_1338042_1336603 or NZ_KI912532_1_1972421_1970919 | -
D-Glyceraldehyde:NAD+ oxidoreductase | H2O-c0 + NAD-c0 + D-Glyceraldehyde-c0 -> 2 H+-c0 + NADH-c0 + Glycerate-c0 | cytosol | 1.2.1.3, 1.1.1.70 | NZ_KI912532_1_1338042_1336603 or NZ_KI912532_1_1972421_1970919 | -
4-Aminobutyraldehyde:NAD+ oxidoreductase | H2O-c0 + NADP-c0 + 4-Aminobutanal-c0 -> 2 H+-c0 + NADPH-c0 + GABA-c0 | cytosol | 1.2.1.3, 1.1.1.70 | NZ_KI912532_1_1338042_1336603 or NZ_KI912532_1_1972421_1970919 | -
4-aminobutanal:NAD+ 1-oxidoreductase | H2O-c0 + NAD-c0 + 4-Aminobutanal-c0 -> 2 H+-c0 + NADH-c0 + GABA-c0 | cytosol | 1.2.1.3, 1.1.1.70 | NZ_KI912532_1_1338042_1336603 or NZ_KI912532_1_1972421_1970919 | -
Indole-3-acetaldehyde:NAD+ oxidoreductase | H2O-c0 + NAD-c0 + Indoleacetaldehyde-c0 -> 2 H+-c0 + NADH-c0 + Indoleacetate-c0 | cytosol | 1.2.1.3, 1.1.1.70 | NZ_KI912532_1_1338042_1336603 or NZ_KI912532_1_1972421_1970919 | - Closed in the default model.

Genes: NZ_KI912532_1_2342188_2344128, NZ_KI912532_1_2902659_2904281, NZ_KI912532_1_3363331_3361457, NZ_KI912532_1_673582_671651, NZ_KI912532_1_1338042_1336603, NZ_KI912532_1_1972421_1970919